Pathway: Pyruvate metabolism - Streptococcus salivarius 57.I
KEGG pathway stf00620
Organism: Streptococcus salivarius 57.I (Prokaryotes > Bacteria > Bacilli > Streptococcus)
Derived from the reference map by orthology, which does not show that the pathway is active here.
Class: Metabolism > Carbohydrate metabolism

[Pyruvate oxidation, pyruvate => acetyl-CoA (module M00307, complete in this genome)]
1. Pyruvate + Thiamin diphosphate => 2-(alpha-Hydroxyethyl)thiamine diphosphate. Pyruvate + Thiamin diphosphate <=> 2-(alpha-Hydroxyethyl)thiamine diphosphate + CO2 (R00014, EC 1.2.4.1). Catalysed by pyruvate dehydrogenase E1 component subunit alpha: pdhA (Ssal_01138); pyruvate dehydrogenase E1 component subunit beta: pdhB (Ssal_01137).
2. 2-(alpha-Hydroxyethyl)thiamine diphosphate + Enzyme N6-(lipoyl)lysine <=> [Dihydrolipoyllysine-residue acetyltransferase] S-acetyldihydrolipoyllysine + Thiamin diphosphate (R03270, EC 1.2.4.1). Catalysed by pyruvate dehydrogenase E1 component subunit alpha: pdhA; pyruvate dehydrogenase E1 component subunit beta: pdhB.
3. [Dihydrolipoyllysine-residue acetyltransferase] S-acetyldihydrolipoyllysine <=> Acetyl-CoA + Enzyme N6-(dihydrolipoyl)lysine. Acetyl-CoA + Enzyme N6-(dihydrolipoyl)lysine <=> CoA + [Dihydrolipoyllysine-residue acetyltransferase] S-acetyldihydrolipoyllysine (R02569, EC 2.3.1.12). Catalysed by pyruvate dehydrogenase E2 component (dihydrolipoyllysine-residue acetyltransferase): aceF (Ssal_01136).
- Alternative to steps 1-3: Pyruvate => Acetyl-CoA. Pyruvate + CoA + NAD+ <=> Acetyl-CoA + CO2 + NADH + H+ (R00209, EC 1.2.1.104). Catalysed by pyruvate dehydrogenase E1 component subunit alpha: pdhA; pyruvate dehydrogenase E1 component subunit beta: pdhB; dihydrolipoyl dehydrogenase: lpd (Ssal_01135); pyruvate dehydrogenase E2 component (dihydrolipoyllysine-residue acetyltransferase): aceF.
4. Enzyme N6-(dihydrolipoyl)lysine <=> Enzyme N6-(lipoyl)lysine. Enzyme N6-(dihydrolipoyl)lysine + NAD+ <=> Enzyme N6-(lipoyl)lysine + NADH + H+ (R07618, EC 1.8.1.4). Catalysed by dihydrolipoyl dehydrogenase: lpd.

[Phosphate acetyltransferase-acetate kinase pathway, acetyl-CoA => acetate (module M00579, complete in this genome)]
1. Acetyl-CoA <=> Acetyl phosphate. Acetyl-CoA + Orthophosphate <=> CoA + Acetyl phosphate (R00230, EC 2.3.1.8). Catalysed by phosphate acetyltransferase: pta (Ssal_00621).
2. Acetyl phosphate <=> Acetate. ATP + Acetate <=> ADP + Acetyl phosphate (R00315, EC 2.7.2.1). Catalysed by acetate kinase: ackA (Ssal_00150).

[Further reactions]
- Phosphoenolpyruvate => Oxaloacetate. Orthophosphate + Oxaloacetate <=> H2O + Phosphoenolpyruvate + CO2 (R00345, EC 4.1.1.31). Catalysed by phosphoenolpyruvate carboxylase: ppc (Ssal_01391).
- Phosphoenolpyruvate => Pyruvate. ATP + Pyruvate <=> ADP + Phosphoenolpyruvate (R00200, EC 2.7.1.40). Catalysed by pyruvate kinase: pyk (Ssal_01268).
- Acetyl phosphate => Acetate. Acetyl phosphate + H2O <=> Acetate + Orthophosphate (R00317, EC 3.6.1.7). Catalysed by acylphosphatase: acyP (Ssal_01930).
- Acetyl-CoA + Formate <=> Pyruvate. Acetyl-CoA + Formate <=> CoA + Pyruvate (R00212, EC 2.3.1.54). Catalysed by formate C-acetyltransferase: pflD (Ssal_00375).
- Acetyl-CoA => Malonyl-CoA. ATP + Acetyl-CoA + HCO3- <=> ADP + Orthophosphate + Malonyl-CoA (R00742, EC 6.4.1.2). Catalysed by acetyl-CoA carboxylase, biotin carboxylase subunit: accC (Ssal_01798); acetyl-CoA carboxylase carboxyl transferase subunit alpha: accA (Ssal_01796); acetyl-CoA carboxylase carboxyl transferase subunit beta: accD (Ssal_01797); acetyl-CoA carboxylase biotin carboxyl carrier protein: accB (Ssal_01801).
- Acetyl-CoA => alpha-Isopropylmalate. alpha-Isopropylmalate + CoA <=> Acetyl-CoA + 3-Methyl-2-oxobutanoic acid + H2O (R01213, EC 2.3.3.13). Catalysed by 2-isopropylmalate synthase: leuA (Ssal_01276).
- Phosphoenolpyruvate => Pyruvate. Nucleoside triphosphate + Pyruvate <=> NDP + Phosphoenolpyruvate (R02320, EC 2.7.1.40). Catalysed by pyruvate kinase: pyk.
- (S)-Lactate <=> Pyruvate. (S)-Lactate + NAD+ <=> Pyruvate + NADH + H+ (R00703, EC 1.1.1.27). Catalysed by L-lactate dehydrogenase: ldh (Ssal_00903), Ssal_01511.
- Acetaldehyde <=> Acetyl-CoA. Acetaldehyde + CoA + NAD+ <=> Acetyl-CoA + NADH + H+ (R00228, EC 1.2.1.10). Catalysed by acetaldehyde dehydrogenase / alcohol dehydrogenase: adhE (Ssal_00122).
- Ethanol <=> Acetaldehyde. Ethanol + NAD+ <=> Acetaldehyde + NADH + H+ (R00754, EC 1.1.1.1). Catalysed by acetaldehyde dehydrogenase / alcohol dehydrogenase: adhE.
- (R)-S-Lactoylglutathione => (R)-Lactate. (R)-S-Lactoylglutathione + H2O <=> Glutathione + (R)-Lactate (R01736, EC 3.1.2.6). Catalysed by hydroxyacylglutathione hydrolase: Ssal_00954.
- (R)-S-Lactoylglutathione <=> Methylglyoxal. (R)-S-Lactoylglutathione <=> Glutathione + Methylglyoxal (R02530, EC 4.4.1.5). Catalysed by lactoylglutathione lyase: gloA (Ssal_00535).

[Modules complete in this genome]
- Phosphate acetyltransferase-acetate kinase pathway, acetyl-CoA => acetate (M00579)
- Pyruvate oxidation, pyruvate => acetyl-CoA (M00307)
